Cardiolipin Biosynthesis CL(10:0/10:0/i-19:0/i-19:0) (SMP0597670)

Organism: Rattus norvegicus
Category: Metabolite Pathway / Metabolic
Propagated by homology from SMP0175837

Description
Cardiolipin (CL) is an important component of the inner mitochondrial membrane where it constitutes about 20% of the total lipid composition. It is essential for the optimal function of numerous enzymes that are involved in mitochondrial energy metabolism (Wikipedia). Cardiolipin biosynthesis occurs mainly in the mitochondria, but there also exists an alternative synthesis route for CDP-diacylglycerol that takes place in the endoplasmic reticulum. This second route may supplement this pathway. All membrane-localized enzymes are coloured dark green in the image. First, dihydroxyacetone phosphate (or glycerone phosphate) from glycolysis is used by the cytosolic enzyme glycerol-3-phosphate dehydrogenase [NAD(+)] to synthesize sn-glycerol 3-phosphate. Second, the mitochondrial outer membrane enzyme glycerol-3-phosphate acyltransferase esterifies an acyl-group to the sn-1 position of sn-glycerol 3-phosphate to form 1-acyl-sn-glycerol 3-phosphate (lysophosphatidic acid or LPA). Third, the enzyme 1-acyl-sn-glycerol-3-phosphate acyltransferase converts LPA into phosphatidic acid (PA or 1,2-diacyl-sn-glycerol 3-phosphate) by esterifying an acyl-group to the sn-2 position of the glycerol backbone. PA is then transferred to the inner mitochondrial membrane to continue cardiolipin synthesis. Fourth, magnesium-dependent phosphatidate cytidylyltransferase catalyzes the conversion of PA into CDP-diacylglycerol. Fifth, CDP-diacylglycerol--glycerol-3-phosphate 3-phosphatidyltransferase synthesizes phosphatidylglycerophosphate (PGP). Sixth, phosphatidylglycerophosphatase and protein-tyrosine phosphatase dephosphorylates PGP to form phosphatidylglycerol (PG). Last, cardiolipin synthase catalyzes the synthesis of cardiolipin by transferring a phosphatidyl group from a second CDP-diacylglycerol to PG. It requires a divalent metal cation cofactor.

References
PMID 15057822, PMID 22673903, PMID 15489334, PMID 15632090